One subsystem of 184870.0 (lanl/friendlyNets), a genome-scale metabolic model of Varibaculum cambriense: 4 reactions and 3 genes.
The model file names no subsystems; reactions are grouped by the subsystem or pathway that their identifiers have in BiGG, VMH, KEGG or MetaCyc, so a group may be only a fragment of its pathway.

- 1-4-Dihydroxy-2-naphthoate + Farnesylfarnesylgeraniol → 2-Demethylmenaquinol 8 + CO2 + PPi in the cytosol. 1,4-dihydroxy-2-naphthoate octaprenyltransferase (EC 2.5.1.74), encoded by WP_101930309.1.
- S-Adenosyl-L-methionine + 2-Demethylmenaquinol 8 ⇌ S-Adenosyl-homocysteine + H+ + Menaquinol 8 in the cytosol. S-adenosylmethione:2-demthylmenaquinole methyltransferase (menaquinone 8) (EC 2.1.1.163), encoded by WP_219565893.1.
- H2O + GTP → Formate + H+ + 7,8-Dihydroneopterin 3'-triphosphate in the cytosol. GTP 7,8-8,9-dihydrolase (EC 3.5.4.16), encoded by WP_101929424.1.
- S-Adenosyl-L-methionine + 2-Octaprenyl-3-methyl-5-hydroxy-6-methoxy-1,4-benzoquinone → S-Adenosyl-homocysteine + H+ + Ubiquinol-8 in the cytosol. 5-demethylubiquinone-8 methyltransferase (EC 2.1.1.64), no gene assigned.

Genes: WP_101930309.1, WP_101929424.1, WP_219565893.1

Subsystem: superpathway of chorismate metabolism